Phosphatidylcholine Biosynthesis PC(10:0/26:1(11Z)) (SMP0002678, PW002948)

Organism: Saccharomyces cerevisiae
Category: Metabolite Pathway / Metabolic

Description:
Phosphatidyl ethanolamine reacts with S-adenosylmethionine through a phosphatdylethanolamine N-methyltransferase resulting in the release of hydrogen ion and S-adenosylhomocysteine an a PE-NMe. The PE-NMe reacts with S'-adenosylmethionine through a phosphotidyl-N-methylethanolamine N-methyltransferase resulting in the release of hydrogen ion, s-adenosylhomocysteine and PE-NMe2. The PE-NMe2 reacts with s-adenosylmethionine through a phosphotidyl-N-methylethanolamine N-methyltransferase resuilting in the release of hydrogen ion, s-adenosylhomocysteine and PC

Steps:
1. PE(10:0/26:1(11Z)) + S-Adenosylmethionine => S-Adenosylhomocysteine + PE-NMe(10:0/26:1(11Z)) + Hydrogen Ion; catalyst: Phosphatidylethanolamine N-methyltransferase (CHO2); EC 2.1.1.17
2. PE-NMe(10:0/26:1(11Z)) + S-Adenosylmethionine => PE-NMe2(10:0/26:1(11Z)) + S-Adenosylhomocysteine + Hydrogen Ion; catalyst: Phosphatidyl-N-methylethanolamine N-methyltransferase (OPI3); EC 2.1.1.17,2.1.1.71
3. PE-NMe2(10:0/26:1(11Z)) + S-Adenosylmethionine => S-Adenosylhomocysteine + PC(10:0/26:1(11Z)) + Hydrogen Ion; catalyst: Phosphatidyl-N-methylethanolamine N-methyltransferase (OPI3)

Proteins:
Phosphatidyl-N-methylethanolamine N-methyltransferase (OPI3, P05375); Phosphatidylethanolamine N-methyltransferase (CHO2, P05374)

Metabolites:
Hydrogen Ion; PC(10:0/26:1(11Z)); PE(10:0/26:1(11Z)); PE-NMe(10:0/26:1(11Z)); PE-NMe2(10:0/26:1(11Z)); S-Adenosylhomocysteine; S-Adenosylmethionine

References:
PMID 20656373, PMID 11115895, PMID 16246068, PMID 8585325, PMID 2445736, PMID 9169869, PMID 8840504, PMID 8641269